B_thetaiotaomicron_VPI5482 (cumbof/muODE): PWY2
Organism: an organism or community that the file does not name
4 reactions and 1 gene.

reaction | equation | compartment | EC | gene rule | PMID
rxn00006_c0: hydrogen-peroxide:hydrogen-peroxide oxidoreductase | 2 H2O2 -> 2 H2O + O2 | cytosol | 1.11.1.6, 1.11.1.21 | NC_004663_1_2020 | -
rxn00427_c0: methanol:hydrogen-peroxide oxidoreductase | H2O2 + Methanol -> 2 H2O + Formaldehyde | cytosol | 1.11.1.6, 1.11.1.21 | NC_004663_1_2020 | -
rxn01932_c0: Hydorogen-peroxide:hydrogen-peroxide oxidoreductase | 3 O2 + 2 3-Hydroxyanthranilate -> 3 H2O2 + Cinnavalininate | cytosol | 1.11.1.6, 1.11.1.21 | NC_004663_1_2020 | -
rxn11962_c0: Hydorogen-peroxide:hydrogen-peroxide oxidoreductase | 4 O2 + 2 3-Hydroxyanthranilate -> 2 H+ + 2 H2O2 + 2 O2- + Cinnavalininate | cytosol | 1.11.1.6, 1.11.1.21 | NC_004663_1_2020 | -